One subsystem of Path2Models BMID000000142129, a genome-scale metabolic model of Streptococcus suis ST1: 42 reactions and 11 genes.
The model assigns no subsystems; reactions are grouped by the KEGG pathway of their KEGG reaction, so a group may be only a fragment of its pathway. Arrows are two-way because the pipeline did not curate directions.

1. Hexadecanoyl-[acyl-carrier protein]:malonyl-CoA C-acyltransferase(decarboxylating, oxoacyl- and enoyl-reducing), EC 1.3.1.9, 2.3.1.86
   H(+) + NADH(2-) + trans-Hexadec-2-enoyl-[acp] <=> NAD(+) + palmitoyl-[acyl-carrier protein]  (intracellular)
   Genes: SSUST1_1686
   KEGG R04969

2. R07762, EC 2.3.1.179, 2.3.1.199, 2.3.1.41
   CO(2) + 3-Oxostearoyl-[acp] + holo-[acyl-carrier protein] <=> carboxyacetyl-[acyl-carrier protein] + palmitoyl-[acyl-carrier protein]  (intracellular)
   Genes: SSUST1_1683
   KEGG R07762

3. Hexadecanoyl-[acyl-carrier protein:malonyl-CoA C-acyltransferase(decarboxylating, oxoacyl- and enoyl-reducing and thioester-hydrolysing), EC 1.3.1.10, 2.3.1.85
   H(+) + trans-Hexadec-2-enoyl-[acp] + NADPH <=> NADP(+) + palmitoyl-[acyl-carrier protein]  (intracellular)
   Genes: SSUST1_1686
   KEGG R04970

4. R07763, EC 1.1.1.100
   H(+) + 3-Oxostearoyl-[acp] + NADPH <=> 3-Hydroxyoctadecanoyl-[acp] + NADP(+)  (intracellular)
   Genes: SSUST1_1463 or SSUST1_1684
   KEGG R07763

5. R07764, EC 4.2.1.134
   H2O + (2E)-Octadecenoyl-[acp] <=> 3-Hydroxyoctadecanoyl-[acp]  (intracellular)
   Genes: SSUST1_1681
   KEGG R07764

6. (3R)-3-Hydroxypalmitoyl-[acyl-carrier-protein]:NADP+ oxidoreductase, EC 1.1.1.100, 2.3.1.85, 2.3.1.86
   H(+) + 3-oxopalmitoyl-[acyl-carrier protein] + NADPH <=> (3R)-3-Hydroxypalmitoyl-[acyl-carrier protein] + NADP(+)  (intracellular)
   Genes: SSUST1_1463 or SSUST1_1684
   KEGG R04543

7. (3R)-3-Hydroxypalmitoyl-[acyl-carrier-protein] hydro-lyase, EC 2.3.1.85, 2.3.1.86, 4.2.1.59, 4.2.1.61
   H2O + trans-Hexadec-2-enoyl-[acp] <=> (3R)-3-Hydroxypalmitoyl-[acyl-carrier protein]  (intracellular)
   Genes: SSUST1_1681
   KEGG R04544

8. (3R)-3-Hydroxytetradecanoyl-[acyl-carrier-protein]:NADP+ oxidoreductase, EC 1.1.1.100, 2.3.1.85, 2.3.1.86
   H(+) + 3-Oxotetradecanoyl-[acp] + NADPH <=> (3R)-3-Hydroxytetradecanoyl-[acyl-carrier protein] + NADP(+)  (intracellular)
   Genes: SSUST1_1463 or SSUST1_1684
   KEGG R04566

9. (3R)-3-Hydroxypalmitoyl-[acyl-carrier-protein] hydro-lyase, EC 2.3.1.85, 2.3.1.86, 4.2.1.59, 4.2.1.61
   H2O + trans-Tetradec-2-enoyl-[acp] <=> (3R)-3-Hydroxytetradecanoyl-[acyl-carrier protein]  (intracellular)
   Genes: SSUST1_1681
   KEGG R04568

10. (3R)-3-Hydroxydodecanoyl-[acyl-carrier-protein]:NADP+ oxidoreductase, EC 1.1.1.100, 2.3.1.85, 2.3.1.86
   H(+) + 3-Oxododecanoyl-[acp] + NADPH <=> (R)-3-Hydroxydodecanoyl-[acp] + NADP(+)  (intracellular)
   Genes: SSUST1_1463 or SSUST1_1684
   KEGG R04964

11. (3R)-3-Hydroxybutanoyl-[acyl-carrier-protein] hydro-lyase, EC 2.3.1.85, 2.3.1.86, 4.2.1.58, 4.2.1.59, 4.2.1.60, 4.2.1.61
   H2O + trans-Dodec-2-enoyl-[acp] <=> (R)-3-Hydroxydodecanoyl-[acp]  (intracellular)
   Genes: SSUST1_1681
   KEGG R04965

12. (3R)-3-Hydroxydecanoyl-[acyl-carrier-protein]:NADP+ oxidoreductase, EC 1.1.1.100, 2.3.1.85, 2.3.1.86
   H(+) + 3-Oxodecanoyl-[acp] + NADPH <=> (3R)-3-Hydroxydecanoyl-[acyl-carrier protein] + NADP(+)  (intracellular)
   Genes: SSUST1_1463 or SSUST1_1684
   KEGG R04534

13. (3R)-3-Hydroxybutanoyl-[acyl-carrier-protein] hydro-lyase, EC 2.3.1.85, 2.3.1.86, 4.2.1.58, 4.2.1.59, 4.2.1.60, 4.2.1.61
   H2O + trans-Dec-2-enoyl-[acp] <=> (3R)-3-Hydroxydecanoyl-[acyl-carrier protein]  (intracellular)
   Genes: SSUST1_1681
   KEGG R04535

14. (3R)-3-Hydroxyoctanoyl-[acyl-carrier-protein]:NADP+ oxidoreductase, EC 1.1.1.100, 2.3.1.85, 2.3.1.86
   H(+) + 3-Oxooctanoyl-[acp] + NADPH <=> (3R)-3-Hydroxyoctanoyl-[acyl-carrier protein] + NADP(+)  (intracellular)
   Genes: SSUST1_1463 or SSUST1_1684
   KEGG R04536

15. (3R)-3-Hydroxybutanoyl-[acyl-carrier-protein] hydro-lyase, EC 2.3.1.85, 2.3.1.86, 4.2.1.58, 4.2.1.59, 4.2.1.61
   H2O + trans-Oct-2-enoyl-[acp] <=> (3R)-3-Hydroxyoctanoyl-[acyl-carrier protein]  (intracellular)
   Genes: SSUST1_1681
   KEGG R04537

16. (3R)-3-Hydroxyhexanoyl-[acyl-carrier-protein]:NADP+ oxidoreductase, EC 1.1.1.100, 2.3.1.85, 2.3.1.86
   H(+) + 3-Oxohexanoyl-[acp] + NADPH <=> (R)-3-Hydroxyhexanoyl-[acp] + NADP(+)  (intracellular)
   Genes: SSUST1_1463 or SSUST1_1684
   KEGG R04953

17. (3R)-3-Hydroxybutanoyl-[acyl-carrier-protein] hydro-lyase, EC 2.3.1.85, 2.3.1.86, 4.2.1.58, 4.2.1.59
   H2O + trans-Hex-2-enoyl-[acp] <=> (R)-3-Hydroxyhexanoyl-[acp]  (intracellular)
   Genes: SSUST1_1681
   KEGG R04954

18. (3R)-3-Hydroxybutanoyl-[acyl-carrier protein]:NADP+ oxidoreductase, EC 1.1.1.100, 2.3.1.85, 2.3.1.86
   H(+) + acetoacetyl-[acyl-carrier protein] + NADPH <=> NADP(+) + (3R)-3-Hydroxybutanoyl-[acyl-carrier protein]  (intracellular)
   Genes: SSUST1_1463 or SSUST1_1684
   KEGG R04533

19. (3R)-3-Hydroxybutanoyl-[acyl-carrier-protein] hydro-lyase, EC 4.2.1.58, 4.2.1.59
   H2O + But-2-enoyl-[acyl-carrier protein] <=> (3R)-3-Hydroxybutanoyl-[acyl-carrier protein]  (intracellular)
   Genes: SSUST1_1681
   KEGG R04428

20. Tetradecanoyl-[acyl-carrier protein]:malonyl-CoA C-acyltransferase(decarboxylating, oxoacyl- and enoyl-reducing and thioester-hydrolysing), EC 1.3.1.10, 2.3.1.85
   H(+) + trans-Tetradec-2-enoyl-[acp] + NADPH <=> NADP(+) + myristoyl-[acyl-carrier protein]  (intracellular)
   Genes: SSUST1_1686
   KEGG R04967

21. Tetradecanoyl-[acyl-carrier protein]:malonyl-CoA C-acyltransferase(decarboxylating, oxoacyl- and enoyl-reducing), EC 1.3.1.9, 2.3.1.86
   H(+) + NADH(2-) + trans-Tetradec-2-enoyl-[acp] <=> myristoyl-[acyl-carrier protein] + NAD(+)  (intracellular)
   Genes: SSUST1_1686
   KEGG R04966

22. Tetradecanoyl-[acyl-carrier protein]:malonyl-[acyl-carrier-protein] C-acyltransferase (decarboxylating), EC 2.3.1.179, 2.3.1.180, 2.3.1.41, 2.3.1.85, 2.3.1.86
   CO(2) + 3-oxopalmitoyl-[acyl-carrier protein] + holo-[acyl-carrier protein] <=> carboxyacetyl-[acyl-carrier protein] + myristoyl-[acyl-carrier protein]  (intracellular)
   Genes: SSUST1_1683
   KEGG R04968

23. Acyl-[acyl-carrier-protein]:malonyl-[acyl-carrier-protein] C-acyltransferase (decarboxylating), EC 2.3.1.179, 2.3.1.180, 2.3.1.41, 2.3.1.85, 2.3.1.86
   acetyl-[acyl-carrier protein] + carboxyacetyl-[acyl-carrier protein] <=> acetoacetyl-[acyl-carrier protein] + CO(2) + holo-[acyl-carrier protein]  (intracellular)
   Genes: SSUST1_1689 or SSUST1_1683
   KEGG R04355

24. acetyl-CoA:[acyl-carrier-protein] S-acetyltransferase, EC 2.3.1.179, 2.3.1.180, 2.3.1.38, 2.3.1.41, 2.3.1.85, 2.3.1.86
   CoA + acetyl-[acyl-carrier protein] <=> acetyl-CoA(4-) + holo-[acyl-carrier protein]  (intracellular)
   Genes: SSUST1_1689
   KEGG R01624

25. dodecanoyl-[acyl-carrier-protein]:malonyl-[acyl-carrier-protein] C-acyltransferase (decarboxylating), EC 2.3.1.179, 2.3.1.180, 2.3.1.41, 2.3.1.85, 2.3.1.86
   CO(2) + 3-Oxotetradecanoyl-[acp] + holo-[acyl-carrier protein] <=> carboxyacetyl-[acyl-carrier protein] + a dodecanoyl-[acp]  (intracellular)
   Genes: SSUST1_1683
   KEGG R04726

26. Dodecanoyl-[acyl-carrier protein]:malonyl-CoA C-acyltransferase(decarboxylating, oxoacyl- and enoyl-reducing), EC 1.3.1.9, 2.3.1.86
   H(+) + NADH(2-) + trans-Dodec-2-enoyl-[acp] <=> a dodecanoyl-[acp] + NAD(+)  (intracellular)
   Genes: SSUST1_1686
   KEGG R04724

27. Dodecanoyl-[acyl-carrier protein]: malonyl-CoA C-acyltransferase(decarboxylating, oxoacyl- and enoyl-reducing and thioester-hydrolysing), EC 1.3.1.10, 2.3.1.85
   H(+) + trans-Dodec-2-enoyl-[acp] + NADPH <=> NADP(+) + a dodecanoyl-[acp]  (intracellular)
   Genes: SSUST1_1686
   KEGG R04725

28. Decanoyl-[acyl-carrier protein]:malonyl-CoA C-acyltransferase(decarboxylating, oxoacyl- and enoyl-reducing and thioester-hydrolysing), EC 1.3.1.10, 2.3.1.85
   H(+) + trans-Dec-2-enoyl-[acp] + NADPH <=> decanoyl-[acyl-carrier protein] + NADP(+)  (intracellular)
   Genes: SSUST1_1686
   KEGG R04962

29. Decanoyl-[acyl-carrier protein]:malonyl-CoA C-acyltransferase(decarboxylating, oxoacyl- and enoyl-reducing), EC 1.3.1.9, 2.3.1.86
   H(+) + NADH(2-) + trans-Dec-2-enoyl-[acp] <=> decanoyl-[acyl-carrier protein] + NAD(+)  (intracellular)
   Genes: SSUST1_1686
   KEGG R04961

30. Decanoyl-[acyl-carrier protein]:malonyl-[acyl-carrier-protein] C-acyltransferase (decarboxylating), EC 2.3.1.179, 2.3.1.180, 2.3.1.41, 2.3.1.85, 2.3.1.86
   CO(2) + 3-Oxododecanoyl-[acp] + holo-[acyl-carrier protein] <=> decanoyl-[acyl-carrier protein] + carboxyacetyl-[acyl-carrier protein]  (intracellular)
   Genes: SSUST1_1683
   KEGG R04963

31. Octanoyl-[acyl-carrier protein]:malonyl-[acyl-carrier-protein] C-acyltransferase (decarboxylating), EC 2.3.1.179, 2.3.1.180, 2.3.1.41, 2.3.1.85, 2.3.1.86
   CO(2) + 3-Oxodecanoyl-[acp] + holo-[acyl-carrier protein] <=> carboxyacetyl-[acyl-carrier protein] + octanoyl-[acyl-carrier protein]  (intracellular)
   Genes: SSUST1_1683
   KEGG R04960

32. hexanoyl-[acyl-carrier protein]:malonyl-[acyl-carrier-protein] C-acyltransferase (decarboxylating), EC 2.3.1.179, 2.3.1.180, 2.3.1.41, 2.3.1.85, 2.3.1.86
   CO(2) + 3-Oxooctanoyl-[acp] + holo-[acyl-carrier protein] <=> carboxyacetyl-[acyl-carrier protein] + Hexanoyl-[acp]  (intracellular)
   Genes: SSUST1_1683
   KEGG R04957

33. Hexanoyl-[acyl-carrier protein]:malonyl-CoA C-acyltransferase(decarboxylating, oxoacyl- and enoyl-reducing), EC 1.3.1.9, 2.3.1.86
   H(+) + NADH(2-) + trans-Hex-2-enoyl-[acp] <=> Hexanoyl-[acp] + NAD(+)  (intracellular)
   Genes: SSUST1_1686
   KEGG R04955

34. Hexanoyl-[acyl-carrier protein]:oxoacyl- and enoyl-reducing and thioester-hydrolysing), EC 1.3.1.10, 2.3.1.85
   H(+) + trans-Hex-2-enoyl-[acp] + NADPH <=> Hexanoyl-[acp] + NADP(+)  (intracellular)
   Genes: SSUST1_1686
   KEGG R04956

35. Octanoyl-[acyl-carrier protein]:malonyl-CoA C-acyltransferase(decarboxylating, oxoacyl- and enoyl-reducing and thioester-hydrolysing), EC 1.3.1.10, 2.3.1.85
   H(+) + trans-Oct-2-enoyl-[acp] + NADPH <=> NADP(+) + octanoyl-[acyl-carrier protein]  (intracellular)
   Genes: SSUST1_1686
   KEGG R04959

36. Butyryl-[acyl-carrier protein]:malonyl-CoA C-acyltransferase(decarboxylating, oxoacyl- and enoyl-reducing and thioester-hydrolysing), EC 1.3.1.10
   H(+) + But-2-enoyl-[acyl-carrier protein] + NADPH <=> Butyryl-[acp] + NADP(+)  (intracellular)
   Genes: SSUST1_1686
   KEGG R04430

37. Butyryl-[acyl-carrier protein]:malonyl-CoA C-acyltransferase(decarboxylating, oxoacyl- and enoyl-reducing), EC 1.3.1.9, 2.3.1.86
   H(+) + NADH(2-) + But-2-enoyl-[acyl-carrier protein] <=> Butyryl-[acp] + NAD(+)  (intracellular)
   Genes: SSUST1_1686
   KEGG R04429

38. butyryl-[acyl-carrier protein]:malonyl-[acyl-carrier-protein] C-acyltransferase (decarboxylating), EC 2.3.1.179, 2.3.1.180, 2.3.1.41, 2.3.1.85, 2.3.1.86
   CO(2) + 3-Oxohexanoyl-[acp] + holo-[acyl-carrier protein] <=> carboxyacetyl-[acyl-carrier protein] + Butyryl-[acp]  (intracellular)
   Genes: SSUST1_1683
   KEGG R04952

39. Malonyl-CoA:[acyl-carrier-protein] S-malonyltransferase, EC 2.3.1.0, 2.3.1.39, 2.3.1.85, 2.3.1.86
   CoA + carboxyacetyl-[acyl-carrier protein] <=> malonyl-CoA(5-) + holo-[acyl-carrier protein]  (intracellular)
   Genes: SSUST1_1685
   KEGG R01626

40. Acetyl-CoA:carbon-dioxide ligase (ADP-forming), EC 6.4.1.2
   H(+) + malonyl-CoA(5-) + ADP + phosphate <=> acetyl-CoA(4-) + ATP + bicarbonate  (intracellular)
   Genes: SSUST1_1678 or SSUST1_1679 or SSUST1_1680 or SSUST1_1682
   KEGG R00742

41. Octanoyl-[acyl-carrier protein]:malonyl-CoA C-acyltransferase(decarboxylating, oxoacyl- and enoyl-reducing), EC 1.3.1.9, 2.3.1.86
   H(+) + NADH(2-) + trans-Oct-2-enoyl-[acp] <=> NAD(+) + octanoyl-[acyl-carrier protein]  (intracellular)
   Genes: SSUST1_1686
   KEGG R04958

42. R07765, EC 1.3.1.93
   H(+) + NADH(2-) + (2E)-Octadecenoyl-[acp] <=> Octadecanoyl-[acyl-carrier protein] + NAD(+)  (intracellular)
   Genes: SSUST1_1686
   KEGG R07765

Genes: SSUST1_1686, SSUST1_1681, SSUST1_1683, SSUST1_1463, SSUST1_1684, SSUST1_1689, SSUST1_1685, SSUST1_1678, SSUST1_1679, SSUST1_1680, SSUST1_1682

Subsystem: Fatty acid biosynthesis